SRR9275024.asm1 (Gibbons-Lab/2021_microbiome_course_data): Galactose metabolism
Organism: an organism or community that the file does not name
3 reactions and 2 genes.
The model file names no subsystems; reactions are grouped by the subsystem or pathway that their identifiers have in BiGG, VMH, KEGG or MetaCyc, so a group may be only a fragment of its pathway.

1. Galactose-6-phosphate isomerase (GAL6PI)
   D-Galactose 6-phosphate <-> D-Tagatose 6-phosphate  (cytosol)
   MetaNetX MNXR99928

2. Galactose 1 phosphate uridylyltransferase (GALT), EC 2.7.7.10, 2.7.7.64
   Alpha-D-Galactose 1-phosphate + H+ + UTP <-> Diphosphate + UDPgalactose  (cytosol)
   Genes: k141_69_6
   Rhea 14209, 14210; KEGG R00502; MetaNetX MNXR100014

3. Raffinose galactohydrolase (RAFGH), EC 3.2.1.22
   H2O + Raffinose -> D-Galactose + Sucrose  (cytosol)
   Genes: k141_65_47
   KEGG R01103, R06070; MetaNetX MNXR103419

Genes: k141_69_6, k141_65_47